One subsystem of AGORA2 Streptococcus pneumoniae GA41317, a genome-scale metabolic model of Streptococcus pneumoniae GA41317, version 2.01: 6 reactions and 7 genes.

- D-Fructose 1-phosphate ⇌ Dihydroxyacetone phosphate + D-Glyceraldehyde in the cytosol. D-Fructose 1-Phosphate D-Glyceraldehyde-3-Phosphate-Lyase (EC 4.1.2.13), encoded by SPAR69_RS06260.
- L-fucose ⇌ L-fuculose in the cytosol. L-fucose isomerase (EC 5.3.1.25), encoded by SPAR69_RS13675.
- ATP + D-Fructose → ADP + D-Fructose 6-phosphate + H+ in the cytosol. Hexokinase (D-Fructose:ATP) (EC 2.7.1.1, 2.7.1.4), encoded by SPAR69_RS11350.
- D-Mannitol 1-phosphate + NAD+ ⇌ D-Fructose 6-phosphate + H+ + NADH in the cytosol. mannitol-1-phosphate 5-dehydrogenase (EC 1.1.1.17), encoded by SPAR69_RS05415.
- D-Mannose 6-phosphate ⇌ D-Fructose 6-phosphate in the cytosol. Mannose-6-Phosphate Isomerase (EC 5.3.1.8), encoded by SPAR69_RS06835.
- H2O + mannotriose (beta-1,4) ⇌ D-Galactose + Melibiose in the cytosol. Alpha-galactosidase (EC 3.2.1.22), encoded by SPAR69_RS12160 or SPAR69_RS13690.

Subsystem: Fructose and mannose metabolism